AGORA2 Bacillus subtilis subsp subtilis str JH642: Ascorbate and aldarate metabolism
Organism: Bacillus subtilis subsp subtilis str JH642
4 reactions and 3 genes.

1. galactarate dehydratase (GALCTD), EC 4.2.1.42
   D-Galactarate -> 5-Dehydro-4-deoxy-D-glucarate + Water  (cytosol)
   Genes: JH642_RS01525

2. 5-Dehydro-4-deoxy-D-glucarate hydro-lyase (decarboxylating), irreversible (D4DGCDi)
   5-Dehydro-4-deoxy-D-glucarate + proton -> 2,5-Dioxopentanoate + Carbon dioxide + Water  (cytosol)
   Genes: JH642_RS01500

3. glucarate dehydratase (GLCRD), EC 4.2.1.40
   D-glucarate(2-) -> 5-Dehydro-4-deoxy-D-glucarate + Water  (cytosol)
   Genes: JH642_RS01515

4. D-glucarate hydro-lyase (GLCRHL), EC 4.2.1.40
   D-glucarate(2-) -> 2-Dehydro-3-deoxy-D-glucarate + Water  (cytosol)
   Genes: JH642_RS01515